One subsystem of Andres (Talon-Jost/SynCom), a genome-scale metabolic model of an organism or community that the file does not name: 4 reactions and 7 genes.

- 2-Oxoglutarate + beta-Alanine <=> L-Glutamate + 3-Oxopropanoate in the cytosol. beta-alanine:2-oxoglutarate aminotransferase (EC 2.6.1.19), encoded by gnl_DSMZ_unitig_0_quiver_consensus_242354_243622 or gnl_DSMZ_unitig_0_quiver_consensus_3128979_3127711 or gnl_DSMZ_unitig_0_quiver_consensus_3477472_3478725 or gnl_DSMZ_unitig_0_quiver_consensus_6698150_6696843.
- NAD + CoA + 3-Oxopropanoate => CO2 + NADH + Acetyl-CoA in the cytosol. 3-Oxopropanoate:NAD+ oxidoreductase (decarboxylating, CoA-acetylating) (EC 1.2.1.18), encoded by gnl_DSMZ_unitig_0_quiver_consensus_4062040_4060589 or gnl_DSMZ_unitig_0_quiver_consensus_819213_820655 or gnl_DSMZ_unitig_0_quiver_consensus_839593_841008.
- NADP + CoA + 3-Oxopropanoate => CO2 + NADPH + Acetyl-CoA in the cytosol. 3-Oxopropanoate:NADP+ oxidoreductase (decarboxylating, CoA-acetylating) (EC 1.2.1.18), encoded by gnl_DSMZ_unitig_0_quiver_consensus_4062040_4060589 or gnl_DSMZ_unitig_0_quiver_consensus_819213_820655 or gnl_DSMZ_unitig_0_quiver_consensus_839593_841008.
- NADP + CoA + 3-Oxopropanoate <=> H+ + NADPH + Malonyl-CoA in the cytosol. 3-oxopropanoate:NADP+ oxidoreductase (CoA-malonylating) (EC 1.2.1.18), encoded by gnl_DSMZ_unitig_0_quiver_consensus_4062040_4060589 or gnl_DSMZ_unitig_0_quiver_consensus_819213_820655 or gnl_DSMZ_unitig_0_quiver_consensus_839593_841008.

Genes: gnl_DSMZ_unitig_0_quiver_consensus_4062040_4060589, gnl_DSMZ_unitig_0_quiver_consensus_819213_820655, gnl_DSMZ_unitig_0_quiver_consensus_839593_841008, gnl_DSMZ_unitig_0_quiver_consensus_242354_243622, gnl_DSMZ_unitig_0_quiver_consensus_3128979_3127711, gnl_DSMZ_unitig_0_quiver_consensus_3477472_3478725, gnl_DSMZ_unitig_0_quiver_consensus_6698150_6696843

Subsystem: beta-alanine degradation I